Glycine and Serine Metabolism in Escherichia coli K-12
Subsystem of Escherichia_coli_K12_SEED_model (Dordt-Statistics-Research/Bacterial-Code), a genome-scale metabolic model of Escherichia coli K-12. It holds 14 reactions and 14 genes.
The model file names no subsystems; reactions are grouped by the subsystem or pathway that their identifiers have in BiGG, VMH, KEGG or MetaCyc, so a group may be only a fragment of its pathway.

- D-Serine + NADP <=> 2-Aminomalonate semialdehyde + NADPH + H+ in the cytosol_0. D serine dehydrogenase, encoded by fig|83333.1.peg.1527.
- NADP + L-Serine <=> 2-Aminomalonate semialdehyde + NADPH + H+ in the cytosol_0. L serine NADP 3 oxidoreductase (EC 1.1.1.276), encoded by fig|83333.1.peg.1527.
- Glycerate + ATP => 2-Phospho-D-glycerate + ADP + H+ in the cytosol_0. glycerate kinase (EC 2.7.1.31), encoded by fig|83333.1.peg.3069.
- H2O + N-Methyltryptophan + O2 => Formaldehyde + H2O2 + L-Tryptophan in the cytosol_0. N methyltryptophan oxidase (EC 1.5.3.2), encoded by fig|83333.1.peg.1044.
- NAD + 3-Phosphoglycerate => 3-Phosphonooxypyruvate + NADH + H+ in the cytosol_0. 3 Phospho D glycerate NAD 2 oxidoreductase (EC 1.1.1.95), encoded by fig|83333.1.peg.2864.
- L-Glutamate + 3-Phosphonooxypyruvate => 2-Oxoglutarate + phosphoserine in the cytosol_0. 3 Phosphoserine 2 oxoglutarate aminotransferase (EC 2.6.1.52), encoded by fig|83333.1.peg.892.
- H2O + phosphoserine => L-Serine + Phosphate in the cytosol_0. L O Phosphoserine phosphohydrolase (EC 3.1.3.3), encoded by fig|83333.1.peg.4296.
- 5-10-Methylenetetrahydrofolate + H2O + Glycine <=> L-Serine + Tetrahydrofolate in the cytosol_0. 5 10 Methylenetetrahydrofolate glycine hydroxymethyltransferase (EC 2.1.2.1), encoded by fig|83333.1.peg.2521.
- L-Serine => Pyruvate + NH3 in the cytosol_0. L serine ammonia lyase (EC 4.3.1.17), encoded by fig|83333.1.peg.1797 or fig|83333.1.peg.2753 or fig|83333.1.peg.3645.
- phosphoserine + H2O => L-Serine + Phosphate in the periplasm. CustomReaction (EC 3.1.3.3), encoded by fig|83333.1.peg.3965.
- Sarcosine + H2O + O2 => Formaldehyde + H2O2 + Glycine in the cytosol_0. Sarcosine oxygen oxidoreductase demethylating (EC 1.5.3.1), encoded by fig|83333.1.peg.1044.
- Acetyl-CoA + Glycine <=> CoA + L-2-Amino-acetoacetate in the cytosol_0. Succinyl CoA glycine C succinyl transferasedecarboxylating (EC 2.3.1.29), encoded by fig|83333.1.peg.3553.
- D-Serine => Pyruvate + NH3 in the cytosol_0. D serine ammonia lyase (EC 4.3.1.18), encoded by fig|83333.1.peg.2339.
- NAD + L-Threonine => NADH + L-2-Amino-acetoacetate + H+ in the cytosol_0. L Threonine NAD oxidoreductase (EC 1.1.1.103), encoded by fig|83333.1.peg.3552.

Genes: fig|83333.1.peg.1527, fig|83333.1.peg.2521, fig|83333.1.peg.3553, fig|83333.1.peg.3069, fig|83333.1.peg.1044, fig|83333.1.peg.2864, fig|83333.1.peg.892, fig|83333.1.peg.4296, fig|83333.1.peg.3965, fig|83333.1.peg.2339, fig|83333.1.peg.1797, fig|83333.1.peg.2753, fig|83333.1.peg.3645, fig|83333.1.peg.3552